One subsystem of ModelinRefCondition_fprica (SystemsBioinformatics/cbmpy), a genome-scale metabolic model of an organism or community that the file does not name: 34 reactions.
The model file names no subsystems; reactions are grouped by the subsystem or pathway that their identifiers have in BiGG, VMH, KEGG or MetaCyc, so a group may be only a fragment of its pathway.

reaction | equation | compartment | EC | gene rule | PMID
L-hydroxyproline reductase (NADP) | 2 H+ + NADPH + L-1-Pyrroline-3-hydroxy-5-carboxylate ⇌ NADP+ + trans-4-Hydroxy-L-proline | cytosol | 1.5.1.12, 1.5.1.2 | - | -
L-hydroxyproline reductase (NAD) | 2 H+ + NADH + L-1-Pyrroline-3-hydroxy-5-carboxylate ⇌ NAD+ + trans-4-Hydroxy-L-proline | cytosol | 1.5.1.12, 1.5.1.2 | - | -
L-Proline,2-oxoglutarate:oxygen oxidoreductase (4-hydroxylating) (ER) | O2 + L-Proline + 2-Oxoglutarate ⇌ Succinate + CO2 + trans-4-Hydroxy-L-proline | cytosol | 1.14.11, 1.14.11.2 | - | -
Carbamate kinase | ATP + CO2 + Ammonium → ADP + 2 H+ + Carbamoyl phosphate | cytosol | - | - | -
ornithine carbamoyltransferase | Carbamoyl phosphate + Ornithine ⇌ H+ + Phosphate + L-Citrulline | cytosol | 2.1.3.3 | - | -
argininosuccinate synthase | ATP + L-Aspartate + L-Citrulline → H+ + Diphosphate + AMP + N(omega)-(L-Arginino)succinate | cytosol | 6.3.4.5 | - | -
argininosuccinate lyase | N(omega)-(L-Arginino)succinate ⇌ Fumarate + L-Arginine | cytosol | 4.3.2.1 | - | -
arginine decarboxylase | H+ + L-Arginine → CO2 + Agmatine | cytosol | 4.1.1.19 | - | -
agmatinase | H2O + Agmatine → Putrescine + Urea | cytosol | 3.5.3.11 | - | -
spermidine synthase | Putrescine + S-Adenosylmethioninamine → H+ + 5-Methylthioadenosine + Spermidine | cytosol | 2.5.1.16 | - | -
5'-methylthioadenosine phosphorylase | Phosphate + 5-Methylthioadenosine → Adenine + 5-Methylthio-5-deoxy-D-ribose 1-phosphate | cytosol | 2.4.2.28 | - | -
5-methylthioribose-1-phosphate isomerase | 5-Methylthio-5-deoxy-D-ribose 1-phosphate → 5-Methylthio-5-deoxy-D-ribulose 1-phosphate | cytosol | 5.3.1.23 | - | -
amidase | H2O + 4-Guanidinobutanamide → Ammonium + 4-Guanidinobutanoate | cytosol | 3.5.1.4 | - | -
4 Guanidinobutanoate | 4-Guanidinobutanal + NAD+ + H2O ⇌ 4-Guanidinobutanoate + NADH + H+ | cytosol | 1.2.1.54 | - | -
4-Guanidinobutanoate amidinohydrolase | 4-Guanidinobutanoate + H2O → 4-Aminobutanoate + Urea | cytosol | 3.5.3.7 | - | -
4-aminobutyrate transaminase | 4-Aminobutanoate + 2-Oxoglutarate → L-Glutamate + Succinic semialdehyde | cytosol | 2.6.1.19 | - | -
N-acetylglutamate synthase | Acetyl-CoA + L-Glutamate → H+ + N-Acetyl-L-glutamate + CoA | cytosol | 2.3.1.1 | - | -
acetylglutamate kinase | ATP + N-Acetyl-L-glutamate → ADP + N-Acetyl-L-glutamyl 5-phosphate | cytosol | 2.7.2.8 | - | -
N-acetyl-g-glutamyl-phosphate reductase | NADP+ + Phosphate + N-Acetyl-L-glutamate 5-semialdehyde ⇌ H+ + NADPH + N-Acetyl-L-glutamyl 5-phosphate | cytosol | 1.2.1.38 | - | -
acetylornithine transaminase | N2-Acetyl-L-ornithine + 2-Oxoglutarate ⇌ L-Glutamate + N-Acetyl-L-glutamate 5-semialdehyde | cytosol | 2.6.1.11 | - | -
glutamate 5-kinase | ATP + L-Glutamate → ADP + L-Glutamate 5-phosphate | cytosol | 2.7.2.11 | - | -
glutamate-5-semialdehyde dehydrogenase | H+ + NADPH + L-Glutamate 5-phosphate → NADP+ + Phosphate + L-Glutamate 5-semialdehyde | cytosol | 1.2.1.41 | - | -
L-glutamate 5-semialdehyde dehydratase (spontaneous) | L-Glutamate 5-semialdehyde → H+ + H2O + 1-Pyrroline-5-carboxylate | cytosol | - | - | -
pyrroline-5-carboxylate reductase(nadph) | 2 H+ + NADPH + 1-Pyrroline-5-carboxylate → NADP+ + L-Proline | cytosol | 1.5.1.2 | - | -
Proline dehydrogenase | FAD [cytosol] + L-Proline [cytosol] → H+ [cytosol] + FADH2 [extracellular space] + 1-Pyrroline-5-carboxylate [cytosol] | several | 1.5.-.-, 1.5.99.8 | - | -
1-pyrroline-5-carboxylate dehydrogenase | NAD+ + 2 H2O + 1-Pyrroline-5-carboxylate → H+ + NADH + L-Glutamate | cytosol | 1.2.1.88, 1.5.1.12 | - | -
pyrroline-5-carboxylate reductase(nadh) | 2 H+ + NADH + 1-Pyrroline-5-carboxylate → NAD+ + L-Proline | cytosol | 1.5.1.2, 1.5.99.8 | - | -
N4-Acetylaminobutanal_NAD+ oxidoreductase | NAD+ + H2O + N4-Acetylaminobutanal → 2 H+ + NADH + 4-Acetamidobutanoate | cytosol | 1.2.1.3 | - | -
ornithine transaminase | 2-Oxoglutarate + Ornithine → L-Glutamate + L-Glutamate 5-semialdehyde | cytosol | 2.6.1.13 | - | -
Aminobutyraldehyde dehydrogenase | NAD+ + H2O + 4-Aminobutanal → 2 H+ + NADH + 4-Aminobutanoate | cytosol | 1.2.1.-, 1.2.1.19, 1.2.1.3 | - | -
adenosylmethionine decarboxylase | H+ + S-Adenosyl-L-methionine → CO2 + S-Adenosylmethioninamine | cytosol | 4.1.1.50 | - | -
carbamoyl-phosphate synthase (glutamine-hydrolysing) | 2 ATP + H2O + Bicarbonate + L-Glutamine → 2 ADP + 2 H+ + Phosphate + L-Glutamate + Carbamoyl phosphate | cytosol | 6.3.5.5 | - | -
L-1-pyrroline-3-hydroxy-5-carboxylate dehydrogenase | NAD+ + 2 H2O + L-1-Pyrroline-3-hydroxy-5-carboxylate → H+ + NADH + L-erythro-4-Hydroxyglutamate | cytosol | 1.2.1.88, 1.5.1, 1.5.1.12 | - | -
L-erythro-4-Hydroxyglutamate_2-oxoglutarate aminotransferase | 2-Oxoglutarate + L-erythro-4-Hydroxyglutamate → L-Glutamate + 4-Hydroxy-2-oxoglutarate | cytosol | 2.6.1.23 | - | -

Subsystem: Arginine and proline metabolism